A KEGG organism pathway
Organism: Thermosipho sp. 1063 (Prokaryotes > Bacteria > Thermotogota > Thermosipho)
Derived from the reference map by orthology, which does not show that the pathway is active here.

[Genes]
  BG95_02825: glycosyl transferase [K02851; EC 2.7.8.33, 2.7.8.35]
  BG95_03910: glycosyl transferase [K02851; EC 2.7.8.33, 2.7.8.35]
  BG95_02210: glycosyl transferase [K11936; EC 2.4.1.-]
  BG95_06975: serine acetyltransferase [K00640; EC 2.3.1.30]

This pathway is Exopolysaccharide biosynthesis - Thermosipho sp. 1063.
KEGG pathway thp00543
Class: Metabolism > Glycan biosynthesis and metabolism
